AGORA2 Streptococcus agalactiae ILRI005: Vitamin B12 metabolism
Organism: Streptococcus agalactiae ILRI005
10 reactions.

1. Cobinamide adenyltransferase, EC 2.5.1.17
   ATP + Cobinamide + H+ <=> Adenosyl cobinamide + triphosphate(5-)  (cytosol)
   MetaNetX MNXR81868

2. Adenosyl cobinamide kinase, EC 2.7.1.156
   Adenosyl cobinamide + ATP => Adenosyl cobinamide phosphate + ADP + H+  (cytosol)
   MetaNetX MNXR81559

3. Adenosyl cobinamide phosphate guanyltransferase, EC 2.7.1.156
   Adenosyl cobinamide phosphate + GTP + H+ => Adenosine-GDP-cobinamide + Diphosphate  (cytosol)
   MetaNetX MNXR356

4. Adenosylcobalamin 5-phosphate synthase, EC 3.1.3.73
   Adenosine-GDP-cobinamide + N1-(alpha-D-ribosyl)-5,6-dimethylbenzimidazole => Adenosylcobalamin + GMP + H+  (cytosol)
   MetaNetX MNXR81563

5. Oxygen Independent coproporphyrinogen-III oxidase, EC 1.3.99.22
   2 S-Adenosyl-L-methionine + Coproporphyrinogen III => 2 CO2 + 2 5-Deoxyadenosine + 2 L-methionine + Protoporphyrinogen IX  (cytosol)
   MetaNetX MNXR1273

6. protoporphyrinogen oxidase (anaerobic), EC 1.3.3.4
   3 Fumarate + Protoporphyrinogen IX => Protoporphyrin + 3 Succinate  (cytosol)
   MetaNetX MNXR69778

7. alpha-ribazole 5-phosphate phosphatase, EC 3.1.3.-
   N1-(5-Phospho-alpha-D-ribosyl)-5,6-dimethylbenzimidazole + H2O => phosphate + N1-(alpha-D-ribosyl)-5,6-dimethylbenzimidazole  (cytosol)
   MetaNetX MNXR4671

8. uroporphyrinogen methyltransferase, EC 2.1.1.107
   2 S-Adenosyl-L-methionine + Uroporphyrinogen III => 2 S-Adenosyl-L-homocysteine + dihydrosirohydrochlorin + H+  (cytosol)
   MetaNetX MNXR5286

9. sirohydrochlorin dehydrogenase (NAD), EC 1.3.1.76, 2.1.1.107
   dihydrosirohydrochlorin + NAD+ => H+ + NADH + sirohydrochlorin  (cytosol)
   MetaNetX MNXR69898

10. sirohydrochlorin ferrochelatase, EC 2.1.1.107, 1.3.1.76, 4.99.1.4
   Fe2+ + sirohydrochlorin => 3 H+ + Siroheme  (cytosol)
   MetaNetX MNXR69900